SRR9275525.asm1 (Gibbons-Lab/2021_microbiome_course_data): Aromatic Compounds Degradation, B Ketoadipate pathway
Organism: an organism or community that the file does not name
4 reactions and 1 gene.
The model file names no subsystems; reactions are grouped by the subsystem or pathway that their identifiers have in BiGG, VMH, KEGG or MetaCyc, so a group may be only a fragment of its pathway.

- 5-Oxo-4,5-dihydrofuran-2-acetate + H2O => 3-Oxoadipate + H+ in the cytosol. 3-oxoadipate enol-lactone hydrolase (EC 3.1.1.24), no gene assigned. Rhea 10184, 10185; KEGG R02991; MetaNetX MNXR102247.
- 3-Oxoadipate + Succinyl-CoA => 3-Oxoadipyl-CoA + Succinate in the cytosol. 3-oxoadipate CoA-transferase (EC 2.8.3.6), no gene assigned. Rhea 12048, 12049; KEGG R02990; MetaNetX MNXR94940.
- 3,4-Dihydroxybenzoate + O2 => Cis,cis-Butadiene-1,2,4-tricarboxylate + 2 H+ in the cytosol. Protocatechuate 3 4 dioxygenase (EC 1.13.11.3), no gene assigned. Rhea 10084, 10085; KEGG R01631; MetaNetX MNXR102399.
- Cis,cis-Butadiene-1,2,4-tricarboxylate + H+ => 4-Carboxymuconolactone in the cytosol. 3 carboxy cis cis muconate cycloisomerase (EC 5.5.1.2), encoded by k141_17_118. Rhea 23656, 23657; KEGG R03307; MetaNetX MNXR101765.